Purine catabolism in an organism or community that the file does not name
Subsystem of skm_prot (Jeanne-Got/conquests), a genome-scale metabolic model of an organism or community that the file does not name. It holds 6 reactions and 11 genes.
The model file names no subsystems; reactions are grouped by the subsystem or pathway that their identifiers have in BiGG, VMH, KEGG or MetaCyc, so a group may be only a fragment of its pathway.

reaction | equation | compartment | EC | gene rule | PMID
r0009: Pyrophosphate phosphohydrolase EC:3.6.1.1 | water + diphosphate(3-) => proton + 2 hydrogenphosphate | peroxisome | 3.6.1.1 | HGNC:28883 or HGNC:30042 or HGNC:9226 | -
r0047: Adenosine 5-monophosphate phosphohydrolase Purine metabolism EC:3.1.3.5 | AMP(2-) + water => adenosine + hydrogenphosphate | mitochondrion | 3.1.3.5 | HGNC:15769 or HGNC:17144 or HGNC:17818 or HGNC:17820 or HGNC:17819 or HGNC:38831 or HGNC:8021 or HGNC:8022 | -
r0809: Facilitated diffusion | adenosine [cytoplasm] + inosine [extracellular space] <=> adenosine [extracellular space] + inosine [cytoplasm] | several | - | - | -
r0812: Mitochondrial Carrier (MC) TCDB:2.A.29.20.1 | AMP(2-) [peroxisome] + ATP(4-) [cytoplasm] <=> AMP(2-) [cytoplasm] + ATP(4-) [peroxisome] | several | - | - | -
r0860: Utilized transport | ADP(3-) [cytoplasm] + ATP(4-) [peroxisome] <=> ADP(3-) [peroxisome] + ATP(4-) [cytoplasm] | several | 2.7.4.6 | - | -
r0853: Facilitated diffusion | ATP(4-) [cytoplasm] + hydrogenphosphate [mitochondrion] => ATP(4-) [mitochondrion] + hydrogenphosphate [cytoplasm] | several | - | - | -

Genes: HGNC:28883, HGNC:30042, HGNC:9226, HGNC:15769, HGNC:17144, HGNC:17818, HGNC:17820, HGNC:17819, HGNC:38831, HGNC:8021, HGNC:8022